A KEGG organism pathway
Organism: Chlamydia psittaci 01DC12 (Prokaryotes > Bacteria > Chlamydiota > Chlamydia)
Genes are placed on KEGG's reference pathway by orthology. The organism may not use every step.

Genes
rpoB (BN356_6791): putative DNA-directed RNA polymerase beta chain [K03043; EC 2.7.7.6]
rpoC (BN356_6781): putative DNA-directed RNA polymerase beta' chain [K03046; EC 2.7.7.6]
rpoA (BN356_1191): putative DNA-directed RNA polymerase alpha chain [K03040; EC 2.7.7.6]

Name of this pathway: RNA polymerase - Chlamydia psittaci 01DC12
KEGG pathway cpsd03020
Class: Genetic Information Processing > Transcription
